Geraniol degradation in Bordetella bronchialis
Subsystem of 463025.4 (emmamglass/ProbioticsAndWomensHealth), a genome-scale metabolic model of Bordetella bronchialis. It holds 4 reactions and 15 genes.
The model file names no subsystems; reactions are grouped by the subsystem or pathway that their identifiers have in BiGG, VMH, KEGG or MetaCyc, so a group may be only a fragment of its pathway.
Gene identifiers with a prefix, such as bbro:BAU06_13365, appear to be sequence matches in KEGG and can belong to other species.

- 3-Hydroxy-3-(4-methylpent-3-en-1-yl)glutaryl-CoA <=> 7-Methyl-3-oxo-6-octenoyl-CoA + Acetate in the cytosol. 3-Hydroxy-3-(4-Methylpent-3-En-1-Yl)Glutaryl-Coa Acetate-Lyase (7-Methyl-3-Oxooct-6-Enoyl-Coa-Forming) (EC 4.1.3.26, 4.1.3.4), encoded by bbro:BAU06_13365 or bbro:BAU06_24220 or bbro:BAU06_02375 or bbro:BAU06_17415 or bbro:BAU06_24940.
- CoA + 7-Methyl-3-oxo-6-octenoyl-CoA <=> 5-Methylhex-4-enoyl-CoA + Acetyl-CoA in the cytosol. 7-methyl-3-oxo-6-octenoyl-CoA:acetyl-CoA C-acyltransferase (EC 2.3.1.-, 2.3.1.16), encoded by bbro:BAU06_24880 or bbro:BAU06_16345.
- 5-Methyl-3-oxo-4-hexenoyl-CoA + CoA <=> Acetyl-CoA + Dimethylacryloyl-CoA in the cytosol. 3-methylcrotonyl-CoA:acetyl-CoA C-acyltransferase (EC 2.3.1.-, 2.3.1.16), encoded by bbro:BAU06_24880 or bbro:BAU06_16345.
- (2E)-5-Methylhexa-2,4-dienoyl-CoA + H2O <=> 3-Hydroxy-5-methylhex-4-enoyl-CoA in the cytosol. 3-hydroxy-5-methylhex-4-enoyl-CoA hydro-lyase (EC 4.2.1.-, 4.2.1.17), encoded by bbro:BAU06_17105 or bfz:BAU07_22290 or bbro:BAU06_23680 or mesp:C1M53_19125 or lyg:C1N55_15560 or axo:NH44784_061271 or bbro:BAU06_06035 or bgm:CAL15_10890.

Genes: bbro:BAU06_13365, bbro:BAU06_24220, bbro:BAU06_02375, bbro:BAU06_17415, bbro:BAU06_24940, bbro:BAU06_17105, bfz:BAU07_22290, bbro:BAU06_23680, mesp:C1M53_19125, lyg:C1N55_15560, axo:NH44784_061271, bbro:BAU06_06035, bgm:CAL15_10890, bbro:BAU06_24880, bbro:BAU06_16345